Sphingolipid metabolism in Yarrowia lipolytica
Subsystem of v4.1.2 (JBiaggi/GECKO), a genome-scale metabolic model of Yarrowia lipolytica. It holds 82 reactions and 10 genes.

1. IPS phospholipase C (y000596), EC 3.1.4.-
   0.0351458 prot_Q6C8M5 [cytoplasm] + H2O [endoplasmic reticulum] + mannosylinositol phosphorylceramide A (C24) [endoplasmic reticulum] -> ceramide-1 (C24) [endoplasmic reticulum] + mannose-1D-myo-inositol 1-phosphate [endoplasmic reticulum]
   Genes: YALI0D18458g
   Evidence: PMID 11006294, 18296751
   Note: Reaction included due to orthology and bidirectional BLAST with S. cerevisiae gene, added by getModelFromHomology

2. ceramide-1 hydroxylase (24C) (y000259), EC 1.-.-.-
   0.0122286 prot_Q6C5K3 [cytoplasm] + ceramide-1 (C24) [endoplasmic reticulum] + H+ [endoplasmic reticulum] + NADPH [endoplasmic reticulum] + oxygen [endoplasmic reticulum] -> ceramide-2 (C24) [endoplasmic reticulum] + H2O [endoplasmic reticulum] + NADP(+) [endoplasmic reticulum]
   Genes: YALI0E17347g
   Evidence: PMID 18296751, 9368039
   Note: Reaction included due to orthology and bidirectional BLAST with S. cerevisiae gene, added by getModelFromHomology

3. dihydroceramidase (y000342), EC 3.5.1.-
   1.97483 prot_Q6C8E6 [cytoplasm] + ceramide-2 (C24) [endoplasmic reticulum] -> lignoceric acid [endoplasmic reticulum] + phytosphingosine [endoplasmic reticulum]
   Genes: YALI0D20262g
   Evidence: PMID 10900202, 18296751
   Note: Reaction included due to orthology and bidirectional BLAST with S. cerevisiae gene, added by getModelFromHomology

4. dihydroceramidase (y000340), EC 3.5.1.-
   2.09148 prot_Q6C8E6 [cytoplasm] + lignoceric acid [endoplasmic reticulum] + sphinganine [endoplasmic reticulum] -> ceramide-1 (C24) [endoplasmic reticulum]
   Genes: YALI0D20262g
   Evidence: PMID 10900202, 18296751
   Note: Reaction included due to orthology and bidirectional BLAST with S. cerevisiae gene, added by getModelFromHomology

5. dihydroceramidase (reversible) (y000340_REV), EC 3.5.1.-
   0.0634731 prot_Q6C8E6 [cytoplasm] + ceramide-1 (C24) [endoplasmic reticulum] -> lignoceric acid [endoplasmic reticulum] + sphinganine [endoplasmic reticulum]
   Genes: YALI0D20262g
   Evidence: PMID 10900202, 18296751
   Note: Reaction included due to orthology and bidirectional BLAST with S. cerevisiae gene, added by getModelFromHomology

6. phytoceramidase (y000919), EC 3.5.1.-
   2.08669 prot_Q6C8E6 [cytoplasm] + lignoceric acid [endoplasmic reticulum] + phytosphingosine [endoplasmic reticulum] -> ceramide-2 (C24) [endoplasmic reticulum]
   Genes: YALI0D20262g
   Evidence: PMID 10702247, 18296751
   Note: Reaction included due to orthology and bidirectional BLAST with S. cerevisiae gene, added by getModelFromHomology

7. ceramide-1 synthase (24C) (y000263), EC 2.3.1.24
   0.375012 prot_Q6C2N3 [cytoplasm] + sphinganine [endoplasmic reticulum] + tetracosanoyl-CoA [endoplasmic reticulum] -> ceramide-1 (C24) [endoplasmic reticulum] + CoA [endoplasmic reticulum] + H+ [endoplasmic reticulum]
   Genes: YALI0F06424g
   Evidence: PMID 11387200, 15692566, 18296751
   Note: Reaction included due to orthology and bidirectional BLAST with S. cerevisiae gene, added by getModelFromHomology, manual curated grRules

8. ceramide-1 synthase (26C) (y000264), EC 2.3.1.24
   0.380039 prot_Q6C2N3 [cytoplasm] + hexacosanoyl-CoA [endoplasmic reticulum] + sphinganine [endoplasmic reticulum] -> ceramide-1 (C26) [endoplasmic reticulum] + CoA [endoplasmic reticulum] + H+ [endoplasmic reticulum]
   Genes: YALI0F06424g
   Evidence: PMID 11387200, 15692566, 18296751
   Note: Reaction included due to orthology and bidirectional BLAST with S. cerevisiae gene, added by getModelFromHomology, manual curated grRules

9. ceramide-1 hydroxylase (26C) (y000261), EC 1.-.-.-
   5.06057 prot_Q6C5K3 [cytoplasm] + ceramide-1 (C26) [endoplasmic reticulum] + H+ [endoplasmic reticulum] + NADPH [endoplasmic reticulum] + oxygen [endoplasmic reticulum] -> ceramide-2 (C26) [endoplasmic reticulum] + H2O [endoplasmic reticulum] + NADP(+) [endoplasmic reticulum]
   Genes: YALI0E17347g
   Evidence: PMID 18296751, 9368039
   Note: Reaction included due to orthology and bidirectional BLAST with S. cerevisiae gene, added by getModelFromHomology

10. dihydroceramidase (y000343), EC 3.5.1.-
   1.95961 prot_Q6C8E6 [cytoplasm] + ceramide-2 (C26) [endoplasmic reticulum] -> cerotic acid [endoplasmic reticulum] + phytosphingosine [endoplasmic reticulum]
   Genes: YALI0D20262g
   Evidence: PMID 10900202, 18296751
   Note: Reaction included due to orthology and bidirectional BLAST with S. cerevisiae gene, added by getModelFromHomology

11. dihydroceramidase (y000341), EC 3.5.1.-
   2.09148 prot_Q6C8E6 [cytoplasm] + cerotic acid [endoplasmic reticulum] + sphinganine [endoplasmic reticulum] -> ceramide-1 (C26) [endoplasmic reticulum]
   Genes: YALI0D20262g
   Evidence: PMID 10900202, 18296751
   Note: Reaction included due to orthology and bidirectional BLAST with S. cerevisiae gene, added by getModelFromHomology

12. dihydroceramidase (reversible) (y000341_REV), EC 3.5.1.-
   1.96791 prot_Q6C8E6 [cytoplasm] + ceramide-1 (C26) [endoplasmic reticulum] -> cerotic acid [endoplasmic reticulum] + sphinganine [endoplasmic reticulum]
   Genes: YALI0D20262g
   Evidence: PMID 10900202, 18296751
   Note: Reaction included due to orthology and bidirectional BLAST with S. cerevisiae gene, added by getModelFromHomology

13. phytosphingosine synthesis (y000922), EC 1.-.-.-
   5.5572 prot_Q6C5K3 [cytoplasm] + H+ [endoplasmic reticulum] + NADPH [endoplasmic reticulum] + oxygen [endoplasmic reticulum] + sphinganine [endoplasmic reticulum] -> H2O [endoplasmic reticulum] + NADP(+) [endoplasmic reticulum] + phytosphingosine [endoplasmic reticulum]
   Genes: YALI0E17347g
   Evidence: PMID 18296751, 9368039
   Note: Reaction included due to orthology and bidirectional BLAST with S. cerevisiae gene, added by getModelFromHomology

14. ceramide-2 synthase (24C) (y000265), EC 2.3.1.24
   0.375012 prot_Q6C2N3 [cytoplasm] + phytosphingosine [endoplasmic reticulum] + tetracosanoyl-CoA [endoplasmic reticulum] -> ceramide-2 (C24) [endoplasmic reticulum] + CoA [endoplasmic reticulum] + H+ [endoplasmic reticulum]
   Genes: YALI0F06424g
   Evidence: PMID 11387200, 15692566, 18296751
   Note: Reaction included due to orthology and bidirectional BLAST with S. cerevisiae gene, added by getModelFromHomology, manual curated grRules

15. ceramide-2 synthase (26C) (y000266), EC 2.3.1.24
   0.380039 prot_Q6C2N3 [cytoplasm] + hexacosanoyl-CoA [endoplasmic reticulum] + phytosphingosine [endoplasmic reticulum] -> ceramide-2 (C26) [endoplasmic reticulum] + CoA [endoplasmic reticulum] + H+ [endoplasmic reticulum]
   Genes: YALI0F06424g
   Evidence: PMID 11387200, 15692566, 18296751
   Note: Reaction included due to orthology and bidirectional BLAST with S. cerevisiae gene, added by getModelFromHomology, manual curated grRules

16. sphingolipid long chain base kinase (phytosphingosine) (y001006), EC 2.7.1.91
   338.284 prot_W0TYP2 [cytoplasm] + ATP [endoplasmic reticulum] + phytosphingosine [endoplasmic reticulum] -> ADP [endoplasmic reticulum] + H+ [endoplasmic reticulum] + phytosphingosine 1-phosphate [endoplasmic reticulum]
   Genes: YALI0B11154g
   Evidence: PMID 18296751, 9677363
   Note: Reaction included due to orthology with S. cerevisiae gene, added by getModelFromHomology

17. Phytosphingosine phosphate lyase (y000921), EC 4.1.2.27
   3.29095 prot_Q6C4B5 [cytoplasm] + phytosphingosine 1-phosphate [endoplasmic reticulum] -> 2-hydroxyhexadecanal [endoplasmic reticulum] + O-phosphoethanolamine [endoplasmic reticulum]
   Genes: YALI0E28237g
   Evidence: PMID 18296751, 9334171
   Note: Reaction included due to orthology and bidirectional BLAST with S. cerevisiae gene, added by getModelFromHomology

18. sphingoid base-phosphate phosphatase (phytosphingosine 1-phosphate) (y001004), EC 3.1.3.-
   7.24201 prot_Q6C541 [cytoplasm] + H2O [endoplasmic reticulum] + phytosphingosine 1-phosphate [endoplasmic reticulum] -> phosphate [endoplasmic reticulum] + phytosphingosine [endoplasmic reticulum]
   Genes: YALI0E21197g
   Evidence: PMID 18296751, 9353337, 9419344
   Note: Reaction included due to orthology with S. cerevisiae gene, added by getModelFromHomology

19. sphingolipid long chain base kinase (sphinganine) (y001007), EC 2.7.1.91
   338.284 prot_W0TYP2 [cytoplasm] + ATP [endoplasmic reticulum] + sphinganine [endoplasmic reticulum] -> ADP [endoplasmic reticulum] + H+ [endoplasmic reticulum] + sphinganine 1-phosphate [endoplasmic reticulum]
   Genes: YALI0B11154g
   Evidence: PMID 18296751, 9677363
   Note: Reaction included due to orthology with S. cerevisiae gene, added by getModelFromHomology

20. sphinganine phosphate lyase (y001003), EC 4.1.2.27
   3.2268 prot_Q6C4B5 [cytoplasm] + sphinganine 1-phosphate [endoplasmic reticulum] -> hexadecanal [endoplasmic reticulum] + O-phosphoethanolamine [endoplasmic reticulum]
   Genes: YALI0E28237g
   Evidence: PMID 18296751, 9334171
   Note: Reaction included due to orthology and bidirectional BLAST with S. cerevisiae gene, added by getModelFromHomology

21. sphingoid base-phosphate phosphatase (sphinganine 1-phosphatase) (y001005), EC 3.1.3.-
   6.71316 prot_Q6C541 [cytoplasm] + H2O [endoplasmic reticulum] + sphinganine 1-phosphate [endoplasmic reticulum] -> phosphate [endoplasmic reticulum] + sphinganine [endoplasmic reticulum]
   Genes: YALI0E21197g
   Evidence: PMID 18296751, 9353337, 9419344
   Note: Reaction included due to orthology with S. cerevisiae gene, added by getModelFromHomology

22. IPS phospholipase C (y000597), EC 3.1.4.-
   0.0351458 prot_Q6C8M5 [cytoplasm] + H2O [endoplasmic reticulum] + mannosylinositol phosphorylceramide A (C26) [endoplasmic reticulum] -> ceramide-1 (C26) [endoplasmic reticulum] + mannose-1D-myo-inositol 1-phosphate [endoplasmic reticulum]
   Genes: YALI0D18458g
   Evidence: PMID 11006294, 18296751
   Note: Reaction included due to orthology and bidirectional BLAST with S. cerevisiae gene, added by getModelFromHomology

23. IPS phospholipase C (y000598), EC 3.1.4.-
   0.0351458 prot_Q6C8M5 [cytoplasm] + H2O [endoplasmic reticulum] + mannosylinositol phosphorylceramide B' (C24) [endoplasmic reticulum] -> ceramide-2' (C24) [endoplasmic reticulum] + mannose-1D-myo-inositol 1-phosphate [endoplasmic reticulum]
   Genes: YALI0D18458g
   Evidence: PMID 11006294, 18296751
   Note: Reaction included due to orthology and bidirectional BLAST with S. cerevisiae gene, added by getModelFromHomology

24. IPS phospholipase C (y000599), EC 3.1.4.-
   0.0351458 prot_Q6C8M5 [cytoplasm] + H2O [endoplasmic reticulum] + mannosylinositol phosphorylceramide B' (C26) [endoplasmic reticulum] -> ceramide-2' (C26) [endoplasmic reticulum] + mannose-1D-myo-inositol 1-phosphate [endoplasmic reticulum]
   Genes: YALI0D18458g
   Evidence: PMID 11006294, 18296751
   Note: Reaction included due to orthology and bidirectional BLAST with S. cerevisiae gene, added by getModelFromHomology

25. IPS phospholipase C (y000600), EC 3.1.4.-
   0.0351458 prot_Q6C8M5 [cytoplasm] + H2O [endoplasmic reticulum] + mannosylinositol phosphorylceramide B (C24) [endoplasmic reticulum] -> ceramide-2 (C24) [endoplasmic reticulum] + mannose-1D-myo-inositol 1-phosphate [endoplasmic reticulum]
   Genes: YALI0D18458g
   Evidence: PMID 11006294, 18296751
   Note: Reaction included due to orthology and bidirectional BLAST with S. cerevisiae gene, added by getModelFromHomology

26. IPS phospholipase C (y000601), EC 3.1.4.-
   0.0351458 prot_Q6C8M5 [cytoplasm] + H2O [endoplasmic reticulum] + mannosylinositol phosphorylceramide B (C26) [endoplasmic reticulum] -> ceramide-2 (C26) [endoplasmic reticulum] + mannose-1D-myo-inositol 1-phosphate [endoplasmic reticulum]
   Genes: YALI0D18458g
   Evidence: PMID 11006294, 18296751
   Note: Reaction included due to orthology and bidirectional BLAST with S. cerevisiae gene, added by getModelFromHomology

27. IPS phospholipase C (y000602), EC 3.1.4.-
   0.0351458 prot_Q6C8M5 [cytoplasm] + H2O [endoplasmic reticulum] + mannosylinositol phosphorylceramide C (C24) [endoplasmic reticulum] -> ceramide-3 (C24) [endoplasmic reticulum] + mannose-1D-myo-inositol 1-phosphate [endoplasmic reticulum]
   Genes: YALI0D18458g
   Evidence: PMID 11006294, 18296751
   Note: Reaction included due to orthology and bidirectional BLAST with S. cerevisiae gene, added by getModelFromHomology

28. IPS phospholipase C (y000603), EC 3.1.4.-
   0.0351458 prot_Q6C8M5 [cytoplasm] + H2O [endoplasmic reticulum] + mannosylinositol phosphorylceramide C (C26) [endoplasmic reticulum] -> ceramide-3 (C26) [endoplasmic reticulum] + mannose-1D-myo-inositol 1-phosphate [endoplasmic reticulum]
   Genes: YALI0D18458g
   Evidence: PMID 11006294, 18296751
   Note: Reaction included due to orthology and bidirectional BLAST with S. cerevisiae gene, added by getModelFromHomology

29. IPS phospholipase C (y000604), EC 3.1.4.-
   0.0351458 prot_Q6C8M5 [cytoplasm] + H2O [endoplasmic reticulum] + mannosylinositol phosphorylceramide D (C24) [endoplasmic reticulum] -> ceramide-4 (C24) [endoplasmic reticulum] + mannose-1D-myo-inositol 1-phosphate [endoplasmic reticulum]
   Genes: YALI0D18458g
   Evidence: PMID 11006294, 18296751
   Note: Reaction included due to orthology and bidirectional BLAST with S. cerevisiae gene, added by getModelFromHomology

30. IPS phospholipase C (y000605), EC 3.1.4.-
   0.0351458 prot_Q6C8M5 [cytoplasm] + H2O [endoplasmic reticulum] + mannosylinositol phosphorylceramide D (C26) [endoplasmic reticulum] -> ceramide-4 (C26) [endoplasmic reticulum] + mannose-1D-myo-inositol 1-phosphate [endoplasmic reticulum]
   Genes: YALI0D18458g
   Evidence: PMID 11006294, 18296751
   Note: Reaction included due to orthology and bidirectional BLAST with S. cerevisiae gene, added by getModelFromHomology

31. IPS phospholipase C (y000606), EC 3.1.4.-
   0.0351458 prot_Q6C8M5 [cytoplasm] + H2O [endoplasmic reticulum] + inositol phosphomannosylinositol phosphoceramide A (C24) [endoplasmic reticulum] -> ceramide-1 (C24) [endoplasmic reticulum] + mannose-(1D-myo-inositol 1-phosphate)2 [endoplasmic reticulum]
   Genes: YALI0D18458g
   Evidence: PMID 11006294, 18296751
   Note: Reaction included due to orthology and bidirectional BLAST with S. cerevisiae gene, added by getModelFromHomology

32. IPS phospholipase C (y000607), EC 3.1.4.-
   0.0351458 prot_Q6C8M5 [cytoplasm] + H2O [endoplasmic reticulum] + inositol phosphomannosylinositol phosphoceramide A (C26) [endoplasmic reticulum] -> ceramide-1 (C26) [endoplasmic reticulum] + mannose-(1D-myo-inositol 1-phosphate)2 [endoplasmic reticulum]
   Genes: YALI0D18458g
   Evidence: PMID 11006294, 18296751
   Note: Reaction included due to orthology and bidirectional BLAST with S. cerevisiae gene, added by getModelFromHomology

33. IPS phospholipase C (y000608), EC 3.1.4.-
   0.0351458 prot_Q6C8M5 [cytoplasm] + H2O [endoplasmic reticulum] + inositol phosphomannosylinositol phosphoceramide B' (C24) [endoplasmic reticulum] -> ceramide-2' (C24) [endoplasmic reticulum] + mannose-(1D-myo-inositol 1-phosphate)2 [endoplasmic reticulum]
   Genes: YALI0D18458g
   Evidence: PMID 11006294, 18296751
   Note: Reaction included due to orthology and bidirectional BLAST with S. cerevisiae gene, added by getModelFromHomology

34. IPS phospholipase C (y000609), EC 3.1.4.-
   0.0351458 prot_Q6C8M5 [cytoplasm] + H2O [endoplasmic reticulum] + inositol phosphomannosylinositol phosphoceramide B' (C26) [endoplasmic reticulum] -> ceramide-2' (C26) [endoplasmic reticulum] + mannose-(1D-myo-inositol 1-phosphate)2 [endoplasmic reticulum]
   Genes: YALI0D18458g
   Evidence: PMID 11006294, 18296751
   Note: Reaction included due to orthology and bidirectional BLAST with S. cerevisiae gene, added by getModelFromHomology

35. IPS phospholipase C (y000610), EC 3.1.4.-
   0.0351458 prot_Q6C8M5 [cytoplasm] + H2O [endoplasmic reticulum] + inositol phosphomannosylinositol phosphoceramide B (C24) [endoplasmic reticulum] -> ceramide-2 (C24) [endoplasmic reticulum] + mannose-(1D-myo-inositol 1-phosphate)2 [endoplasmic reticulum]
   Genes: YALI0D18458g
   Evidence: PMID 11006294, 18296751
   Note: Reaction included due to orthology and bidirectional BLAST with S. cerevisiae gene, added by getModelFromHomology

36. IPS phospholipase C (y000611), EC 3.1.4.-
   0.0351458 prot_Q6C8M5 [cytoplasm] + H2O [endoplasmic reticulum] + inositol phosphomannosylinositol phosphoceramide B (C26) [endoplasmic reticulum] -> ceramide-2 (C26) [endoplasmic reticulum] + mannose-(1D-myo-inositol 1-phosphate)2 [endoplasmic reticulum]
   Genes: YALI0D18458g
   Evidence: PMID 11006294, 18296751
   Note: Reaction included due to orthology and bidirectional BLAST with S. cerevisiae gene, added by getModelFromHomology

37. IPS phospholipase C (y000612), EC 3.1.4.-
   0.0351458 prot_Q6C8M5 [cytoplasm] + H2O [endoplasmic reticulum] + inositol phosphomannosylinositol phosphoceramide C (C24) [endoplasmic reticulum] -> ceramide-3 (C24) [endoplasmic reticulum] + mannose-(1D-myo-inositol 1-phosphate)2 [endoplasmic reticulum]
   Genes: YALI0D18458g
   Evidence: PMID 11006294, 18296751
   Note: Reaction included due to orthology and bidirectional BLAST with S. cerevisiae gene, added by getModelFromHomology

38. IPS phospholipase C (y000613), EC 3.1.4.-
   0.0351458 prot_Q6C8M5 [cytoplasm] + H2O [endoplasmic reticulum] + inositol phosphomannosylinositol phosphoceramide C (C26) [endoplasmic reticulum] -> ceramide-3 (C26) [endoplasmic reticulum] + mannose-(1D-myo-inositol 1-phosphate)2 [endoplasmic reticulum]
   Genes: YALI0D18458g
   Evidence: PMID 11006294, 18296751
   Note: Reaction included due to orthology and bidirectional BLAST with S. cerevisiae gene, added by getModelFromHomology

39. IPS phospholipase C (y000614), EC 3.1.4.-
   0.0351458 prot_Q6C8M5 [cytoplasm] + H2O [endoplasmic reticulum] + inositol phosphomannosylinositol phosphoceramide D (C24) [endoplasmic reticulum] -> ceramide-4 (C24) [endoplasmic reticulum] + mannose-(1D-myo-inositol 1-phosphate)2 [endoplasmic reticulum]
   Genes: YALI0D18458g
   Evidence: PMID 11006294, 18296751
   Note: Reaction included due to orthology and bidirectional BLAST with S. cerevisiae gene, added by getModelFromHomology

40. IPS phospholipase C (y000615), EC 3.1.4.-
   0.0351458 prot_Q6C8M5 [cytoplasm] + H2O [endoplasmic reticulum] + inositol phosphomannosylinositol phosphoceramide D (C26) [endoplasmic reticulum] -> ceramide-4 (C26) [endoplasmic reticulum] + mannose-(1D-myo-inositol 1-phosphate)2 [endoplasmic reticulum]
   Genes: YALI0D18458g
   Evidence: PMID 11006294, 18296751
   Note: Reaction included due to orthology and bidirectional BLAST with S. cerevisiae gene, added by getModelFromHomology

41. IPS phospholipase C (y000616), EC 3.1.4.-
   0.0351458 prot_Q6C8M5 [cytoplasm] + H2O [mitochondrion] + inositol-P-ceramide A (C24) [mitochondrion] -> 1D-myo-inositol 3-phosphate [mitochondrion] + ceramide-1 (C24) [mitochondrion]
   Genes: YALI0D18458g
   Evidence: PMID 17880915, 18296751
   Note: Reaction included due to orthology and bidirectional BLAST with S. cerevisiae gene, added by getModelFromHomology

42. IPS phospholipase C (y000617), EC 3.1.4.-
   0.0351458 prot_Q6C8M5 [cytoplasm] + H2O [mitochondrion] + inositol-P-ceramide A (C26) [mitochondrion] -> 1D-myo-inositol 3-phosphate [mitochondrion] + ceramide-1 (C26) [mitochondrion]
   Genes: YALI0D18458g
   Evidence: PMID 17880915, 18296751
   Note: Reaction included due to orthology and bidirectional BLAST with S. cerevisiae gene, added by getModelFromHomology

43. IPS phospholipase C (y000618), EC 3.1.4.-
   0.0351458 prot_Q6C8M5 [cytoplasm] + H2O [mitochondrion] + inositol-P-ceramide B' (C24) [mitochondrion] -> 1D-myo-inositol 3-phosphate [mitochondrion] + ceramide-2' (C24) [mitochondrion]
   Genes: YALI0D18458g
   Evidence: PMID 17880915, 18296751
   Note: Reaction included due to orthology and bidirectional BLAST with S. cerevisiae gene, added by getModelFromHomology

44. IPS phospholipase C (y000619), EC 3.1.4.-
   0.0351458 prot_Q6C8M5 [cytoplasm] + H2O [mitochondrion] + inositol-P-ceramide B' (C26) [mitochondrion] -> 1D-myo-inositol 3-phosphate [mitochondrion] + ceramide-2' (C26) [mitochondrion]
   Genes: YALI0D18458g
   Evidence: PMID 17880915, 18296751
   Note: Reaction included due to orthology and bidirectional BLAST with S. cerevisiae gene, added by getModelFromHomology

45. IPS phospholipase C (y000620), EC 3.1.4.-
   0.0351458 prot_Q6C8M5 [cytoplasm] + H2O [mitochondrion] + inositol-P-ceramide B (C24) [mitochondrion] -> 1D-myo-inositol 3-phosphate [mitochondrion] + ceramide-2 (C24) [mitochondrion]
   Genes: YALI0D18458g
   Evidence: PMID 17880915, 18296751
   Note: Reaction included due to orthology and bidirectional BLAST with S. cerevisiae gene, added by getModelFromHomology

46. IPS phospholipase C (y000621), EC 3.1.4.-
   0.0351458 prot_Q6C8M5 [cytoplasm] + H2O [mitochondrion] + inositol-P-ceramide B (C26) [mitochondrion] -> 1D-myo-inositol 3-phosphate [mitochondrion] + ceramide-2 (C26) [mitochondrion]
   Genes: YALI0D18458g
   Evidence: PMID 17880915, 18296751
   Note: Reaction included due to orthology and bidirectional BLAST with S. cerevisiae gene, added by getModelFromHomology

47. IPS phospholipase C (y000622), EC 3.1.4.-
   0.0351458 prot_Q6C8M5 [cytoplasm] + H2O [mitochondrion] + inositol-P-ceramide C (C24) [mitochondrion] -> 1D-myo-inositol 3-phosphate [mitochondrion] + ceramide-3 (C24) [mitochondrion]
   Genes: YALI0D18458g
   Evidence: PMID 17880915, 18296751
   Note: Reaction included due to orthology and bidirectional BLAST with S. cerevisiae gene, added by getModelFromHomology

48. IPS phospholipase C (y000623), EC 3.1.4.-
   0.0351458 prot_Q6C8M5 [cytoplasm] + H2O [mitochondrion] + inositol-P-ceramide C (C26) [mitochondrion] -> 1D-myo-inositol 3-phosphate [mitochondrion] + ceramide-3 (C26) [mitochondrion]
   Genes: YALI0D18458g
   Evidence: PMID 17880915, 18296751
   Note: Reaction included due to orthology and bidirectional BLAST with S. cerevisiae gene, added by getModelFromHomology

49. IPS phospholipase C (y000624), EC 3.1.4.-
   0.0351458 prot_Q6C8M5 [cytoplasm] + H2O [mitochondrion] + inositol-P-ceramide D (C24) [mitochondrion] -> 1D-myo-inositol 3-phosphate [mitochondrion] + ceramide-4 (C24) [mitochondrion]
   Genes: YALI0D18458g
   Evidence: PMID 17880915, 18296751
   Note: Reaction included due to orthology and bidirectional BLAST with S. cerevisiae gene, added by getModelFromHomology

50. IPS phospholipase C (y000625), EC 3.1.4.-
   0.0351458 prot_Q6C8M5 [cytoplasm] + H2O [mitochondrion] + inositol-P-ceramide D (C26) [mitochondrion] -> 1D-myo-inositol 3-phosphate [mitochondrion] + ceramide-4 (C26) [mitochondrion]
   Genes: YALI0D18458g
   Evidence: PMID 17880915, 18296751
   Note: Reaction included due to orthology and bidirectional BLAST with S. cerevisiae gene, added by getModelFromHomology

51. IPS phospholipase C (y000626), EC 3.1.4.-
   0.0351458 prot_Q6C8M5 [cytoplasm] + H2O [mitochondrion] + mannosylinositol phosphorylceramide A (C24) [mitochondrion] -> ceramide-1 (C24) [mitochondrion] + mannose-1D-myo-inositol 1-phosphate [mitochondrion]
   Genes: YALI0D18458g
   Evidence: PMID 17880915, 18296751
   Note: Reaction included due to orthology and bidirectional BLAST with S. cerevisiae gene, added by getModelFromHomology

52. IPS phospholipase C (y000627), EC 3.1.4.-
   0.0351458 prot_Q6C8M5 [cytoplasm] + H2O [mitochondrion] + mannosylinositol phosphorylceramide A (C26) [mitochondrion] -> ceramide-1 (C26) [mitochondrion] + mannose-1D-myo-inositol 1-phosphate [mitochondrion]
   Genes: YALI0D18458g
   Evidence: PMID 17880915, 18296751
   Note: Reaction included due to orthology and bidirectional BLAST with S. cerevisiae gene, added by getModelFromHomology

53. IPS phospholipase C (y000628), EC 3.1.4.-
   0.0351458 prot_Q6C8M5 [cytoplasm] + H2O [mitochondrion] + mannosylinositol phosphorylceramide B' (C24) [mitochondrion] -> ceramide-2' (C24) [mitochondrion] + mannose-1D-myo-inositol 1-phosphate [mitochondrion]
   Genes: YALI0D18458g
   Evidence: PMID 17880915, 18296751
   Note: Reaction included due to orthology and bidirectional BLAST with S. cerevisiae gene, added by getModelFromHomology

54. IPS phospholipase C (y000629), EC 3.1.4.-
   0.0351458 prot_Q6C8M5 [cytoplasm] + H2O [mitochondrion] + mannosylinositol phosphorylceramide B' (C26) [mitochondrion] -> ceramide-2' (C26) [mitochondrion] + mannose-1D-myo-inositol 1-phosphate [mitochondrion]
   Genes: YALI0D18458g
   Evidence: PMID 17880915, 18296751
   Note: Reaction included due to orthology and bidirectional BLAST with S. cerevisiae gene, added by getModelFromHomology

55. IPS phospholipase C (y000630), EC 3.1.4.-
   0.0351458 prot_Q6C8M5 [cytoplasm] + H2O [mitochondrion] + mannosylinositol phosphorylceramide B (C24) [mitochondrion] -> ceramide-2 (C24) [mitochondrion] + mannose-1D-myo-inositol 1-phosphate [mitochondrion]
   Genes: YALI0D18458g
   Evidence: PMID 17880915, 18296751
   Note: Reaction included due to orthology and bidirectional BLAST with S. cerevisiae gene, added by getModelFromHomology

56. IPS phospholipase C (y000631), EC 3.1.4.-
   0.0351458 prot_Q6C8M5 [cytoplasm] + H2O [mitochondrion] + mannosylinositol phosphorylceramide B (C26) [mitochondrion] -> ceramide-2 (C26) [mitochondrion] + mannose-1D-myo-inositol 1-phosphate [mitochondrion]
   Genes: YALI0D18458g
   Evidence: PMID 17880915, 18296751
   Note: Reaction included due to orthology and bidirectional BLAST with S. cerevisiae gene, added by getModelFromHomology

57. IPS phospholipase C (y000632), EC 3.1.4.-
   0.0351458 prot_Q6C8M5 [cytoplasm] + H2O [mitochondrion] + mannosylinositol phosphorylceramide C (C24) [mitochondrion] -> ceramide-3 (C24) [mitochondrion] + mannose-1D-myo-inositol 1-phosphate [mitochondrion]
   Genes: YALI0D18458g
   Evidence: PMID 17880915, 18296751
   Note: Reaction included due to orthology and bidirectional BLAST with S. cerevisiae gene, added by getModelFromHomology

58. IPS phospholipase C (y000633), EC 3.1.4.-
   0.0351458 prot_Q6C8M5 [cytoplasm] + H2O [mitochondrion] + mannosylinositol phosphorylceramide C (C26) [mitochondrion] -> ceramide-3 (C26) [mitochondrion] + mannose-1D-myo-inositol 1-phosphate [mitochondrion]
   Genes: YALI0D18458g
   Evidence: PMID 17880915, 18296751
   Note: Reaction included due to orthology and bidirectional BLAST with S. cerevisiae gene, added by getModelFromHomology

59. IPS phospholipase C (y000634), EC 3.1.4.-
   0.0351458 prot_Q6C8M5 [cytoplasm] + H2O [mitochondrion] + mannosylinositol phosphorylceramide D (C24) [mitochondrion] -> ceramide-4 (C24) [mitochondrion] + mannose-1D-myo-inositol 1-phosphate [mitochondrion]
   Genes: YALI0D18458g
   Evidence: PMID 17880915, 18296751
   Note: Reaction included due to orthology and bidirectional BLAST with S. cerevisiae gene, added by getModelFromHomology

60. IPS phospholipase C (y000635), EC 3.1.4.-
   0.0351458 prot_Q6C8M5 [cytoplasm] + H2O [mitochondrion] + mannosylinositol phosphorylceramide D (C26) [mitochondrion] -> ceramide-4 (C26) [mitochondrion] + mannose-1D-myo-inositol 1-phosphate [mitochondrion]
   Genes: YALI0D18458g
   Evidence: PMID 17880915, 18296751
   Note: Reaction included due to orthology and bidirectional BLAST with S. cerevisiae gene, added by getModelFromHomology

61. IPS phospholipase C (y000636), EC 3.1.4.-
   0.0351458 prot_Q6C8M5 [cytoplasm] + H2O [mitochondrion] + inositol phosphomannosylinositol phosphoceramide A (C24) [mitochondrion] -> ceramide-1 (C24) [mitochondrion] + mannose-(1D-myo-inositol 1-phosphate)2 [mitochondrion]
   Genes: YALI0D18458g
   Evidence: PMID 17880915, 18296751
   Note: Reaction included due to orthology and bidirectional BLAST with S. cerevisiae gene, added by getModelFromHomology

62. IPS phospholipase C (y000637), EC 3.1.4.-
   0.0351458 prot_Q6C8M5 [cytoplasm] + H2O [mitochondrion] + inositol phosphomannosylinositol phosphoceramide A (C26) [mitochondrion] -> ceramide-1 (C26) [mitochondrion] + mannose-(1D-myo-inositol 1-phosphate)2 [mitochondrion]
   Genes: YALI0D18458g
   Evidence: PMID 17880915, 18296751
   Note: Reaction included due to orthology and bidirectional BLAST with S. cerevisiae gene, added by getModelFromHomology

63. IPS phospholipase C (y000638), EC 3.1.4.-
   0.0351458 prot_Q6C8M5 [cytoplasm] + H2O [mitochondrion] + inositol phosphomannosylinositol phosphoceramide B' (C24) [mitochondrion] -> ceramide-2' (C24) [mitochondrion] + mannose-(1D-myo-inositol 1-phosphate)2 [mitochondrion]
   Genes: YALI0D18458g
   Evidence: PMID 17880915, 18296751
   Note: Reaction included due to orthology and bidirectional BLAST with S. cerevisiae gene, added by getModelFromHomology

64. IPS phospholipase C (y000639), EC 3.1.4.-
   0.0351458 prot_Q6C8M5 [cytoplasm] + H2O [mitochondrion] + inositol phosphomannosylinositol phosphoceramide B' (C26) [mitochondrion] -> ceramide-2' (C26) [mitochondrion] + mannose-(1D-myo-inositol 1-phosphate)2 [mitochondrion]
   Genes: YALI0D18458g
   Evidence: PMID 17880915, 18296751
   Note: Reaction included due to orthology and bidirectional BLAST with S. cerevisiae gene, added by getModelFromHomology

65. IPS phospholipase C (y000640), EC 3.1.4.-
   0.0351458 prot_Q6C8M5 [cytoplasm] + H2O [mitochondrion] + inositol phosphomannosylinositol phosphoceramide B (C24) [mitochondrion] -> ceramide-2 (C24) [mitochondrion] + mannose-(1D-myo-inositol 1-phosphate)2 [mitochondrion]
   Genes: YALI0D18458g
   Evidence: PMID 17880915, 18296751
   Note: Reaction included due to orthology and bidirectional BLAST with S. cerevisiae gene, added by getModelFromHomology

66. IPS phospholipase C (y000641), EC 3.1.4.-
   0.0351458 prot_Q6C8M5 [cytoplasm] + H2O [mitochondrion] + inositol phosphomannosylinositol phosphoceramide B (C26) [mitochondrion] -> ceramide-2 (C26) [mitochondrion] + mannose-(1D-myo-inositol 1-phosphate)2 [mitochondrion]
   Genes: YALI0D18458g
   Evidence: PMID 17880915, 18296751
   Note: Reaction included due to orthology and bidirectional BLAST with S. cerevisiae gene, added by getModelFromHomology

67. IPS phospholipase C (y000642), EC 3.1.4.-
   0.0351458 prot_Q6C8M5 [cytoplasm] + H2O [mitochondrion] + inositol phosphomannosylinositol phosphoceramide C (C24) [mitochondrion] -> ceramide-3 (C24) [mitochondrion] + mannose-(1D-myo-inositol 1-phosphate)2 [mitochondrion]
   Genes: YALI0D18458g
   Evidence: PMID 17880915, 18296751
   Note: Reaction included due to orthology and bidirectional BLAST with S. cerevisiae gene, added by getModelFromHomology

68. IPS phospholipase C (y000643), EC 3.1.4.-
   0.0351458 prot_Q6C8M5 [cytoplasm] + H2O [mitochondrion] + inositol phosphomannosylinositol phosphoceramide C (C26) [mitochondrion] -> ceramide-3 (C26) [mitochondrion] + mannose-(1D-myo-inositol 1-phosphate)2 [mitochondrion]
   Genes: YALI0D18458g
   Evidence: PMID 17880915, 18296751
   Note: Reaction included due to orthology and bidirectional BLAST with S. cerevisiae gene, added by getModelFromHomology

69. IPS phospholipase C (y000644), EC 3.1.4.-
   0.0351458 prot_Q6C8M5 [cytoplasm] + H2O [mitochondrion] + inositol phosphomannosylinositol phosphoceramide D (C24) [mitochondrion] -> ceramide-4 (C24) [mitochondrion] + mannose-(1D-myo-inositol 1-phosphate)2 [mitochondrion]
   Genes: YALI0D18458g
   Evidence: PMID 17880915, 18296751
   Note: Reaction included due to orthology and bidirectional BLAST with S. cerevisiae gene, added by getModelFromHomology

70. IPS phospholipase C (y000645), EC 3.1.4.-
   0.0351458 prot_Q6C8M5 [cytoplasm] + H2O [mitochondrion] + inositol phosphomannosylinositol phosphoceramide D (C26) [mitochondrion] -> ceramide-4 (C26) [mitochondrion] + mannose-(1D-myo-inositol 1-phosphate)2 [mitochondrion]
   Genes: YALI0D18458g
   Evidence: PMID 17880915, 18296751
   Note: Reaction included due to orthology and bidirectional BLAST with S. cerevisiae gene, added by getModelFromHomology

71. IPS phospholipase C (y000646), EC 3.1.4.-
   0.0351458 prot_Q6C8M5 [cytoplasm] + H2O [endoplasmic reticulum] + inositol-P-ceramide A (C24) [endoplasmic reticulum] -> 1D-myo-inositol 1-phosphate [endoplasmic reticulum] + ceramide-1 (C24) [endoplasmic reticulum]
   Genes: YALI0D18458g
   Evidence: PMID 11006294, 18296751
   Note: Reaction included due to orthology and bidirectional BLAST with S. cerevisiae gene, added by getModelFromHomology

72. IPS phospholipase C (y000647), EC 3.1.4.-
   0.0351458 prot_Q6C8M5 [cytoplasm] + H2O [endoplasmic reticulum] + inositol-P-ceramide A (C26) [endoplasmic reticulum] -> 1D-myo-inositol 1-phosphate [endoplasmic reticulum] + ceramide-1 (C26) [endoplasmic reticulum]
   Genes: YALI0D18458g
   Evidence: PMID 11006294, 18296751
   Note: Reaction included due to orthology and bidirectional BLAST with S. cerevisiae gene, added by getModelFromHomology

73. IPS phospholipase C (y000648), EC 3.1.4.-
   0.0351458 prot_Q6C8M5 [cytoplasm] + H2O [endoplasmic reticulum] + inositol-P-ceramide B' (C24) [endoplasmic reticulum] -> 1D-myo-inositol 1-phosphate [endoplasmic reticulum] + ceramide-2' (C24) [endoplasmic reticulum]
   Genes: YALI0D18458g
   Evidence: PMID 11006294, 18296751
   Note: Reaction included due to orthology and bidirectional BLAST with S. cerevisiae gene, added by getModelFromHomology

74. IPS phospholipase C (y000649), EC 3.1.4.-
   0.0351458 prot_Q6C8M5 [cytoplasm] + H2O [endoplasmic reticulum] + inositol-P-ceramide B' (C26) [endoplasmic reticulum] -> 1D-myo-inositol 1-phosphate [endoplasmic reticulum] + ceramide-2' (C26) [endoplasmic reticulum]
   Genes: YALI0D18458g
   Evidence: PMID 11006294, 18296751
   Note: Reaction included due to orthology and bidirectional BLAST with S. cerevisiae gene, added by getModelFromHomology

75. IPS phospholipase C (y000650), EC 3.1.4.-
   0.0351458 prot_Q6C8M5 [cytoplasm] + H2O [endoplasmic reticulum] + inositol-P-ceramide B (C24) [endoplasmic reticulum] -> 1D-myo-inositol 1-phosphate [endoplasmic reticulum] + ceramide-2 (C24) [endoplasmic reticulum]
   Genes: YALI0D18458g
   Evidence: PMID 11006294, 18296751
   Note: Reaction included due to orthology and bidirectional BLAST with S. cerevisiae gene, added by getModelFromHomology

76. IPS phospholipase C (y000651), EC 3.1.4.-
   0.0351458 prot_Q6C8M5 [cytoplasm] + H2O [endoplasmic reticulum] + inositol-P-ceramide B (C26) [endoplasmic reticulum] -> 1D-myo-inositol 1-phosphate [endoplasmic reticulum] + ceramide-2 (C26) [endoplasmic reticulum]
   Genes: YALI0D18458g
   Evidence: PMID 11006294, 18296751
   Note: Reaction included due to orthology and bidirectional BLAST with S. cerevisiae gene, added by getModelFromHomology

77. IPS phospholipase C (y000652), EC 3.1.4.-
   0.0351458 prot_Q6C8M5 [cytoplasm] + H2O [endoplasmic reticulum] + inositol-P-ceramide C (C24) [endoplasmic reticulum] -> 1D-myo-inositol 1-phosphate [endoplasmic reticulum] + ceramide-3 (C24) [endoplasmic reticulum]
   Genes: YALI0D18458g
   Evidence: PMID 11006294, 18296751
   Note: Reaction included due to orthology and bidirectional BLAST with S. cerevisiae gene, added by getModelFromHomology

78. IPS phospholipase C (y000653), EC 3.1.4.-
   0.0351458 prot_Q6C8M5 [cytoplasm] + H2O [endoplasmic reticulum] + inositol-P-ceramide C (C26) [endoplasmic reticulum] -> 1D-myo-inositol 1-phosphate [endoplasmic reticulum] + ceramide-3 (C26) [endoplasmic reticulum]
   Genes: YALI0D18458g
   Evidence: PMID 11006294, 18296751
   Note: Reaction included due to orthology and bidirectional BLAST with S. cerevisiae gene, added by getModelFromHomology

79. IPS phospholipase C (y000654), EC 3.1.4.-
   0.0351458 prot_Q6C8M5 [cytoplasm] + H2O [endoplasmic reticulum] + inositol-P-ceramide D (C24) [endoplasmic reticulum] -> 1D-myo-inositol 1-phosphate [endoplasmic reticulum] + ceramide-4 (C24) [endoplasmic reticulum]
   Genes: YALI0D18458g
   Evidence: PMID 11006294, 18296751
   Note: Reaction included due to orthology and bidirectional BLAST with S. cerevisiae gene, added by getModelFromHomology

80. IPS phospholipase C (y000655), EC 3.1.4.-
   0.0351458 prot_Q6C8M5 [cytoplasm] + H2O [endoplasmic reticulum] + inositol-P-ceramide D (C26) [endoplasmic reticulum] -> 1D-myo-inositol 1-phosphate [endoplasmic reticulum] + ceramide-4 (C26) [endoplasmic reticulum]
   Genes: YALI0D18458g
   Evidence: PMID 11006294, 18296751
   Note: Reaction included due to orthology and bidirectional BLAST with S. cerevisiae gene, added by getModelFromHomology

81. serine palmitotransferase (y000993), EC 2.3.1.50
   10.9212 prot_Q6C1K9 [cytoplasm] + 10.8036 prot_Q6CD74 [cytoplasm] + L-serine [endoplasmic reticulum] + palmitoyl-CoA [endoplasmic reticulum] -> 3-ketosphinganine [endoplasmic reticulum] + CO2 [endoplasmic reticulum] + CoA [endoplasmic reticulum]
   Genes: YALI0F15345g and YALI0C03179g
   Evidence: PMID 10713067, 18296751, 2066332, 8058731
   Note: Reaction included due to orthology and bidirectional BLAST with S. cerevisiae gene, added by getModelFromHomology, manual curated grRules

82. 3-dehydrosphinganine reductase (y000041), EC 1.1.1.102
   10.5748 prot_Q6CE86 [cytoplasm] + 3-ketosphinganine [endoplasmic reticulum] + 2 H+ [endoplasmic reticulum] + NADPH [endoplasmic reticulum] -> NADP(+) [endoplasmic reticulum] + sphinganine [endoplasmic reticulum]
   Genes: YALI0B17688g
   Evidence: PMID 18296751, 9804843
   Note: Reaction curated in iYali4.0